1341656.4 (emmamglass/PATHGENN): Phenylalanine metabolism
Organism: Francisella tularensis subsp. tularensis str. SCHU S4 substr. NR-28534
10 reactions and 15 genes.
The model file names no subsystems; reactions are grouped by the subsystem or pathway that their identifiers have in BiGG, VMH, KEGG or MetaCyc, so a group may be only a fragment of its pathway.
Gene identifiers with a prefix, such as bcoh:BC6307_11075, appear to be sequence matches in KEGG and can belong to other species.

- Phenylacetyl-CoA + NADPH + O2 + H+ → 2-(1,2-Epoxy-1,2-dihydrophenyl)acetyl-CoA + H2O + NADP in the cytosol. Phenylacetyl-Coa:Oxygen Oxidoreductase (1,2-Epoxidizing) (EC 1.14.13.149), encoded by bcoh:BC6307_11075.
- L-Glutamate + Phenylpyruvate ⇌ 2-Oxoglutarate + L-Phenylalanine in the cytosol. Phenylalanine Transaminase (EC 2.6.1.1, 2.6.1.5, 2.6.1.57), encoded by ftu:FTT_1165c or ftu:FTT_0884c.
- O2 + L-Phenylalanine → 2-Phenylacetamide + H2O + CO2 in the cytosol. L-Phenylalanine:Oxygen Oxidoreductase (Decarboxylating) (EC 1.11.1.21, 1.11.1.7, 1.13.12.9), encoded by ftq:RO31_2027 or ftu:FTT_0721c or ftq:RO31_2026.
- H2O + H+ + 2-Phenylacetamide ⇌ PACT + NH3 in the cytosol. 2-phenylacetamide amidohydrolase (EC 3.5.1.4), encoded by lagg:B0E33_10030 or vei:Veis_0353.
- Hippurate + H2O ⇌ Glycine + Benzoate in the cytosol. N-Benzoylglycine amidohydrolase (EC 3.5.1.32), encoded by bapi:BBC0122_000750.
- Acetyl-CoA + Succinyl-CoA ⇌ 3-Oxoadipyl-CoA + CoA in the cytosol. Succinyl-CoA:acetyl-CoA C-acyltransferase (EC 2.3.1.-, 2.3.1.16, 2.3.1.174), encoded by ftu:FTT_1531.
- Benzoylformate + NAD + CoA ⇌ NADH + CO2 + Benzoyl-CoA in the cytosol. Phenylglyoxylate:Nad+ Oxidoreductase (Coa Benzoylating) (EC 1.2.1.58), encoded by tak:Tharo_1291.
- Caffeoyl-CoA + S-Adenosyl-L-methionine ⇌ Feruloyl-CoA + S-Adenosyl-homocysteine + H+ in the cytosol. Caffeoyl-CoA O-methyltransferase (EC 2.1.1.104), encoded by frt:F7308_1931 or ftt:FTV_0579.
- Oxopent-4-enoate + H2O ⇌ 4-Hydroxy-2-oxovalerate in the cytosol. 2-oxopent-4-enoate hydratase (EC 4.2.1.80), encoded by ebw:BWG_0239.
- (3S)-3-Hydroxyadipyl-CoA ⇌ 5-Carboxy-2-pentenoyl-CoA + H2O in the cytosol. 2,3-Dehydroadipyl-Coa Hydratase (EC 4.2.1.17), encoded by dex:HWD60_13890.